Aminosugar metabolism in Acinetobacter baumannii NIPH 528
Subsystem of AGORA2 Acinetobacter baumannii NIPH 528, a genome-scale metabolic model of Acinetobacter baumannii NIPH 528, version 2.01. It holds 7 reactions and 10 genes.

1. Glutamine-Fructose-6-Phosphate Transaminase (GF6PTA), EC 2.6.1.16
   D-Fructose 6-phosphate + L-glutamine → D-Glucosamine 6-phosphate + L-glutamate  (cytosol)
   Genes: 1217636.3.3527.peg
   MetaNetX MNXR100107

2. UDP-N-Acetylglucosamine Diphosphorylase (UAGDP), EC 2.7.7.23
   N-Acetyl-D-glucosamine 1-phosphate + H+ + UTP → Diphosphate + UDP-N-acetyl-alpha-D-glucosamine(2-)  (cytosol)
   Genes: 1217636.3.3526_5_4.peg
   MetaNetX MNXR105033

3. UDP-N-acetylglucosamine 2-epimerase (UAG2E), EC 5.1.3.14
   UDP-N-acetyl-alpha-D-glucosamine(2-) ⇌ UDP-N-acetyl-D-mannosamine  (cytosol)
   Genes: F916_RS04565 or F916_RS17190
   MetaNetX MNXR55976

4. UDP-N-acetyl-D-glucosamine 2-epimerase (Hydrolysis) (UAG2EMA), EC 3.2.1.183, 5.1.3.14, 5.1.3.7
   H2O + UDP-N-acetyl-alpha-D-glucosamine(2-) ⇌ N-acetyl-D-mannosamine + H+ + UDP  (cytosol)
   Genes: F916_RS17190 or F916_RS04565
   KEGG R00414; MetaNetX MNXR105025

5. UDP-N-Acetylglucosamine 4-Epimerase (UAG4E), EC 5.1.3.7
   UDP-N-acetyl-alpha-D-glucosamine(2-) ⇌ UDP-N-acetyl-D-galactosamine(2-)  (cytosol)
   Genes: F916_RS14795 or F916_RS04530 or F916_RS04605 or F916_RS04575
   MetaNetX MNXR55978

6. UDP-N-acetylglucosamine acyltransferase (UAGAAT), EC 2.3.1.129
   (R)-3-Hydroxytetradecanoyl-[acyl-carrier protein] + UDP-N-acetyl-alpha-D-glucosamine(2-) ⇌ acyl carrier protein + UDP-3-O-(3-hydroxytetradecanoyl)-N-acetylglucosamine  (cytosol)
   Genes: F916_RS14675
   MetaNetX MNXR38095

7. UDP-N-acetylglucosamine 1-carboxyvinyltransferase (EC 2.5.1.7) (UAGCVT_r)
   Phosphoenolpyruvate + UDP-N-acetyl-alpha-D-glucosamine(2-) ⇌ phosphate + UDP-N-acetyl-3-O-(1-carboxyvinyl)-D-glucosamine  (cytosol)
   Genes: F916_RS07360
   MetaNetX MNXR55980

Genes: 1217636.3.3527.peg, F916_RS04565, F916_RS17190, F916_RS14795, F916_RS04530, F916_RS04605, F916_RS04575, F916_RS14675, F916_RS07360, 1217636.3.3526_5_4.peg